Sphingolipid metabolism in Escherichia coli KTE232
Subsystem of AGORA2 Escherichia coli KTE232, a genome-scale metabolic model of Escherichia coli KTE232, version 2.01. It holds 13 reactions and 7 genes.

1. N-Acetyl-D-galactosaminyl-(N-acetylneuraminyl)-D-galactosyl-D-glucosylceramide Hydrolase
   N-Acetyl-D-galactosaminyl-1,4-beta-N-acetylneuraminyl-2,3-alpha-D- galactosyl-1,4-beta-D-glucosylceramide + H2O <=> N-acetylneuraminate + GA2  (cytosol)
   Genes: WP_032144370.1

2. (N-Acetylneuraminyl)-D-galactosyl-D-glucosylceramide hydrolase
   beta-D-Galactosyl-1,4-beta-D-glucosylceramide + N-acetylneuraminate <=> alpha-N-acetylneuraminosyl-(2->3)-beta-D-galactosyl-(1->4)-beta-D-glucosylceramide(1-) + H2O  (cytosol)
   Genes: WP_032144370.1

3. beta-D-Galactosyl-1,4-beta-D-glucosylceramide galactohydrolase
   beta-D-Galactosyl-1,4-beta-D-glucosylceramide + H2O <=> D-Galactose + D-glucosyl-N-acylsphingosine  (cytosol)
   Genes: WGQ_RS19700

4. beta-D-Galactosyl-1,4-beta-D-glucosylceramide galactohydrolase
   beta-D-Galactosyl-1,4-beta-D-glucosylceramide + H2O <=> beta D-Galactose + D-glucosyl-N-acylsphingosine  (cytosol)
   Genes: WGQ_RS19700

5. Phosphatidate Phosphatase, EC 3.1.3.4
   ceramide 1-phosphate(2-) + H2O => N-acylsphingosine + phosphate  (cytosol)
   Genes: WP_001299673.1

6. Sphingomyelin Synthase (Homo Sapiens)
   N-acylsphingosine + Phosphatidylcholine => diglyceride + sphingomyelin betaine  (cytosol)
   Genes: WP_000461657.1

7. Sphingomyelin Phosphodiesterase, EC 3.1.4.12
   H2O + sphingomyelin betaine => choline phosphate(1-) + N-acylsphingosine + H+  (cytosol)
   Genes: WGQ_RS00685

8. S-Adenosyl-L-Methionine:Phosphodimethylethanolamine N-Methyltransferase, EC 2.1.1.103
   Phosphodimethylethanolamine + S-Adenosyl-L-methionine <=> S-Adenosyl-L-homocysteine + choline phosphate(1-)  (cytosol)
   Genes: WP_000139042.1

9. S-Adenosyl-L-Methionine:Methylethanolamine Phosphate N-Methyltransferase, EC 2.1.1.103
   N-methylethanolaminium phosphate(1-) + S-Adenosyl-L-methionine <=> Phosphodimethylethanolamine + S-Adenosyl-L-homocysteine + 2 H+  (cytosol)
   Genes: WP_000139042.1

10. Phosphatidate Phosphatase, EC 3.1.3.4
   H2O + sphingosine 1-phosphate(1-) => phosphate + sphingosine(1+)  (cytosol)
   Genes: WP_001299673.1

11. Sialidase, Cytosol (Neu2)
   N-acetylneuraminosyl-D-galactosyl-N-acetyl-D-galactosaminyl-(N-acetylneuraminosyl)-D-galactosyl-D-glucosylceramide dianion + H2O => N-acetylneuraminate + ganglioside GM1  (cytosol)
   Genes: WP_032144370.1

12. Serine C-Palmitoyltransferase, EC 2.3.1.50
   H+ + Palmitoyl-CoA (n-C16:0CoA) + L-serine => (2S)-1-hydroxy-3-oxooctadecan-2-aminium + CO2 + CoA  (cytosol)
   Genes: WP_000184830.1

13. 3-Sn-Phosphatidate Phosphohydrolase Sphingolipid Metabolism, EC 3.1.3.4
   H2O + (2S,3R)-2-azaniumyl-3-hydroxyoctadecyl phosphate => phosphate + sphinganine(1+)  (cytosol)
   Genes: WP_001299673.1